One subsystem of 1263001.0 (lanl/friendlyNets), a genome-scale metabolic model of Firmicutes bacterium CAG:114: 6 reactions and 5 genes.
The model file names no subsystems; reactions are grouped by the subsystem or pathway that their identifiers have in BiGG, VMH, KEGG or MetaCyc, so a group may be only a fragment of its pathway.

- Malonyl-acp-methyl-ester + Malonyl-acyl-carrierprotein- <=> CO2 + ACP + 3-Ketoglutaryl-ACP-methyl-ester in the cytosol. 3-oxo-glutaryl-[acp] methyl ester synthase, encoded by CCY26793.1.
- 3-Ketoglutaryl-ACP-methyl-ester + NADPH + H+ <=> 3-Hydroxyglutaryl-ACP-methyl-ester + NADP in the cytosol. 3-oxo-glutaryl-[acp] methyl ester reductase (EC 1.1.1.100), encoded by CCY26792.1.
- 3-Hydroxyglutaryl-ACP-methyl-ester => Enoylglutaryl-ACP-methyl-esters + H2O in the cytosol. RXN-11477 (EC 4.2.1.59), encoded by CCY26795.1.
- 3-Ketopimeloyl-ACP-methyl-esters + NADPH + H+ <=> NADP + 3-hydroxypimeloyl-ACP-methyl-esters in the cytosol. 3-oxo-pimeloyl-[acp] methyl ester reductase (EC 1.1.1.100), encoded by CCY26614.1 or CCY26792.1.
- 3-hydroxypimeloyl-ACP-methyl-esters => Enoylpimeloyl-ACP-methyl-esters + H2O in the cytosol. RXN-11481 (EC 4.2.1.59), encoded by CCY26795.1.
- 2 S-Adenosyl-L-methionine + L-Cysteine + Dethiobiotin => L-Alanine + 2 L-Methionine + BIOT + 2 5'-Deoxyadenosine in the cytosol. biotin synthase (EC 2.8.1.6), encoded by CCY25927.1.

Subsystem: biotin biosynthesis I